AGORA2 Helicobacter pylori MALT: Purine catabolism
Organism: Helicobacter pylori MALT
6 reactions and 2 genes.
Reactions are grouped by the subsystem they have in other AGORA2 strains.

reaction | equation | compartment | EC | gene rule | PMID
Purine-Nucleoside Phosphorylase (Deoxyadenosine) | 2-deoxyadenosine + phosphate ⇌ 2-Deoxy-D-ribose 1-phosphate + Adenine | cytoplasm | 2.4.2.1 | A607_RS06690 | -
Purine-Nucleoside Phosphorylase (Deoxyguanosine) | Deoxyguanosine + phosphate ⇌ 2-Deoxy-D-ribose 1-phosphate + Guanine | cytoplasm | 2.4.2.1, 2.4.2.4 | A607_RS06690 | -
Purine-Nucleoside Phosphorylase (Deoxyinosine) | Deoxyinosine + phosphate ⇌ 2-Deoxy-D-ribose 1-phosphate + Hypoxanthine | cytoplasm | 2.4.2.1, 2.4.2.4 | A607_RS06690 | -
Purine-Nucleoside Phosphorylase (Inosine) | Inosine + phosphate ⇌ Hypoxanthine + alpha-D-Ribose 1-phosphate | cytoplasm | 2.4.2.1, 2.4.2.15 | A607_RS06690 | -
Purine-Nucleoside Phosphorylase (Guanosine) | Guanosine + phosphate ⇌ Guanine + alpha-D-Ribose 1-phosphate | cytoplasm | 2.4.2.1, 2.4.2.15 | A607_RS06690 | -
Xanthine phosphoribosyltransferase, reversible | Diphosphate + Xanthosine 5-phosphate ⇌ 5-Phospho-alpha-D-ribose 1-diphosphate + Xanthine | cytoplasm | 2.4.2.22, 2.4.2.8 | A607_RS08845 | -